1916225.0 (lanl/friendlyNets): Nitrogen metabolism
Organism: Candidatus Gastranaerophilales bacterium HUM_12
3 reactions and 2 genes.
The model file names no subsystems; reactions are grouped by the subsystem or pathway that their identifiers have in BiGG, VMH, KEGG or MetaCyc, so a group may be only a fragment of its pathway.

1. carbonate hydro-lyase (carbon-dioxide-forming) (rxn00102_c0), EC 4.2.1.1
   H+ + H2CO3 <-> H2O + CO2  (cytosol)
   Genes: DAB02368.1

2. ammonia:NAD+ oxidoreductase (rxn00109_c0), EC 1.7.1.10, 1.7.99.1
   H2O + NAD + NH3 <-> Hydroxylamine + NADH + 2 H+  (cytosol)
   Genes: DAB01952.1

3. carbamate hydro-lyase (rxn05064_c0), EC 3.5.1.110, 4.2.1.104
   Carbamate + 2 H+ -> CO2 + NH3  (cytosol)

Genes: DAB02368.1, DAB01952.1